BO (cumbof/muODE): purine nucleobases degradation II (anaerobic)
Organism: an organism or community that the file does not name
11 reactions and 7 genes.

1. acetyl-CoA:phosphate acetyltransferase, EC 2.3.1.8
   Phosphate + Acetyl-CoA <=> CoA + Acetylphosphate  (cytosol)
   Genes: CP012938_1_3726

2. ATP:acetate phosphotransferase, EC 2.7.2.1
   ATP + Acetate <=> ADP + Acetylphosphate  (cytosol)
   Genes: CP012938_1_3727 or CP012938_1_920

3. 5,10-methylenetetrahydrofolate:NADP+ oxidoreductase, EC 1.5.1.5
   NADP + 5-10-Methylenetetrahydrofolate <=> NADPH + 5-10-Methenyltetrahydrofolate  (cytosol)
   Genes: CP012938_1_1656

4. 5,10-Methenyltetrahydrofolate 5-hydrolase(decyclizing), EC 3.5.4.9
   H2O + 5-10-Methenyltetrahydrofolate <=> H+ + 10-Formyltetrahydrofolate  (cytosol)
   Genes: CP012938_1_1656

5. 10-Formyltetrahydrofolate amidohydrolase, EC 3.5.1.10
   H2O + 10-Formyltetrahydrofolate => H+ + Formate + Tetrahydrofolate  (cytosol)
   Genes: CP012938_1_1390

6. 5,10-Methylenetetrahydrofolate:glycine hydroxymethyltransferase, EC 2.1.2.1
   H2O + Glycine + 5-10-Methylenetetrahydrofolate <=> L-Serine + Tetrahydrofolate  (cytosol)
   Genes: CP012938_1_893

7. 5,10-methylenetetrahydromethanopterin:glycine hydroxymethyltransferase, EC 2.1.2.1
   L-Serine + H4MPT => H2O + Glycine + 5,10-Methylenetetrahydromethanopterin  (cytosol)
   Genes: CP012938_1_893 Closed in the default model.

8. ATP:propanoate phosphotransferase, EC 2.7.2.15, 2.7.2.1
   ATP + Propionate <=> ADP + Propionyl phosphate  (cytosol)
   Genes: CP012938_1_3727 or CP012938_1_920

9. 5-Formiminotetrahydrofolate ammonia-lyase (cyclizing), EC 4.3.1.4
   2 H+ + 5-Formiminotetrahydrofolate => NH3 + 5-10-Methenyltetrahydrofolate  (cytosol)
   Genes: CP012938_1_2697

10. pyruvate ferredoxin oxidoreductase, EC 1.2.7.1
   CO2 + H+ + Acetyl-CoA + 2 Reducedferredoxin <=> Pyruvate + CoA + 2 Oxidizedferredoxin  (cytosol)

11. 2-iminopropanoate deaminase, EC 3.5.99.10
   H2O + 2-iminiopropanoate => Pyruvate + NH3  (cytosol)